A KEGG organism pathway
Organism: Nostoc sp. NIES-3756 (Prokaryotes > Bacteria > Cyanobacteriota > Nostoc)
The steps and any description are KEGG's general ones. This genome's genes are matched to them by orthology.

## Reaction sequence 1
1. UMP <=> UDP. ATP + UMP <=> ADP + UDP (R00158, EC 2.7.4.22). Catalysed by uridylate kinase: NOS3756_47810.
2. UDP <=> UTP. ATP + UDP <=> ADP + UTP (R00156, EC 2.7.4.6). Catalysed by nucleoside-diphosphate kinase: NOS3756_46190.
3. UTP => CTP. ATP + UTP + Ammonia <=> ADP + Orthophosphate + CTP (R00571, EC 6.3.4.2). Catalysed by CTP synthase: NOS3756_43330. Alternatively: ATP + UTP + L-Glutamine + H2O <=> ADP + Orthophosphate + CTP + L-Glutamate (R00573, EC 6.3.4.2). Catalysed by CTP synthase: NOS3756_43330.
4. CTP <=> CDP. ATP + CDP <=> ADP + CTP (R00570, EC 2.7.4.6). Catalysed by nucleoside-diphosphate kinase: NOS3756_46190.

## Reaction sequence 2
1. L-Glutamine => Carbamoyl phosphate. 2 ATP + L-Glutamine + HCO3- + H2O <=> 2 ADP + Orthophosphate + L-Glutamate + Carbamoyl phosphate (R00575, EC 6.3.5.5). Catalysed by carbamoyl-phosphate synthase large subunit: carB (NOS3756_53420); carbamoyl-phosphate synthase small subunit: NOS3756_17490.
2. Carbamoyl phosphate => N-Carbamoyl-L-aspartate. Carbamoyl phosphate + L-Aspartate <=> Orthophosphate + N-Carbamoyl-L-aspartate (R01397, EC 2.1.3.2). Catalysed by aspartate carbamoyltransferase catalytic subunit: pyrB (NOS3756_28810).
3. N-Carbamoyl-L-aspartate <=> (S)-Dihydroorotate. (S)-Dihydroorotate + H2O <=> N-Carbamoyl-L-aspartate (R01993, EC 3.5.2.3). Catalysed by dihydroorotase: NOS3756_10920, NOS3756_15290, NOS3756_58890.
4. (S)-Dihydroorotate <=> Orotate. (S)-Dihydroorotate + Fumarate <=> Orotate + Succinate (R01867, EC 1.3.98.1). Catalysed by dihydroorotate dehydrogenase (fumarate): NOS3756_28200. Alternatively: (S)-Dihydroorotate + Quinone <=> Orotate + Hydroquinone (R01868, EC 1.3.5.2). Catalysed by dihydroorotate dehydrogenase: NOS3756_08960.
5. Orotate + 5-Phospho-alpha-D-ribose 1-diphosphate <=> Orotidine 5'-phosphate. Orotidine 5'-phosphate + Diphosphate <=> Orotate + 5-Phospho-alpha-D-ribose 1-diphosphate (R01870, EC 2.4.2.10). Catalysed by orotate phosphoribosyltransferase: pyrE (NOS3756_19570).
6. Orotidine 5'-phosphate => UMP. Orotidine 5'-phosphate <=> UMP + CO2 (R00965, EC 4.1.1.23). Catalysed by orotidine-5'-phosphate decarboxylase: NOS3756_22420.

## Reaction sequence 3 (genes listed for only part of it)
1. UDP => dUDP. Reaction R02018. No gene is listed for this step.
2. dUDP <=> dUTP. ATP + dUDP <=> ADP + dUTP (R02331, EC 2.7.4.6). Catalysed by nucleoside-diphosphate kinase: NOS3756_46190.
3. dUTP => dUMP. Reaction R02100. No gene is listed for this step.
4. dUMP => dTMP. dUMP + 5,10-Methylenetetrahydrofolate <=> Dihydrofolate + dTMP (R02101, EC 2.1.1.45). Catalysed by thymidylate synthase: NOS3756_41530.
5. dTMP => dTDP. ATP + dTMP <=> ADP + dTDP (R02094, EC 2.7.4.9). Catalysed by dTMP kinase: NOS3756_36880.
6. dTDP <=> dTTP. ATP + dTDP <=> ADP + dTTP (R02093, EC 2.7.4.6). Catalysed by nucleoside-diphosphate kinase: NOS3756_46190.

## Further reactions
- 3-Oxopropanoate => 3-Hydroxypropanoate. 3-Hydroxypropanoate + NADP+ <=> 3-Oxopropanoate + NADPH + H+ (R09289, EC 1.1.1.-). Catalysed by 3-hydroxy acid dehydrogenase / malonic semialdehyde reductase: NOS3756_26870.
- Uracil => UMP. UMP + Diphosphate <=> Uracil + 5-Phospho-alpha-D-ribose 1-diphosphate (R00966, EC 2.4.2.9). Catalysed by uracil phosphoribosyltransferase: NOS3756_49200; pyrimidine operon attenuation protein / uracil phosphoribosyltransferase: NOS3756_25790.
- UMP => Uridine. UMP + H2O <=> Uridine + Orthophosphate (R00963, EC 3.1.3.5). Catalysed by 5'/3'-nucleotidase: surE (NOS3756_30030), NOS3756_48500.
- dUMP => dUDP. ATP + dUMP <=> ADP + dUDP (R02098, EC 2.7.4.9). Catalysed by dTMP kinase: NOS3756_36880.
- dUMP => Deoxyuridine. dUMP + H2O <=> Deoxyuridine + Orthophosphate (R02102, EC 3.1.3.5). Catalysed by 5'/3'-nucleotidase: surE, NOS3756_48500.
- dTMP => Thymidine. dTMP + H2O <=> Thymidine + Orthophosphate (R01569, EC 3.1.3.5). Catalysed by 5'/3'-nucleotidase: surE, NOS3756_48500.
- dTTP => dTMP. dTTP + H2O <=> dTMP + Diphosphate (R11323, EC 3.6.1.-). Catalysed by nucleoside triphosphate pyrophosphatase: maf (NOS3756_53770).
- UTP => UMP. UTP + H2O <=> UMP + Diphosphate (R00662, EC 3.6.1.-). Catalysed by nucleoside triphosphate pyrophosphatase: maf.
- UTP => dUTP. dUTP + Thioredoxin disulfide + H2O <=> UTP + Thioredoxin (R02023, EC 1.17.4.2). Catalysed by ribonucleotide reductase, class II: NOS3756_14430.
- CTP => CMP. CTP + H2O <=> CMP + Diphosphate (R00515, EC 3.6.1.-). Catalysed by nucleoside triphosphate pyrophosphatase: maf.
- Cytosine => Uracil. Cytosine + H2O <=> Uracil + Ammonia (R00974, EC 3.5.4.1). Catalysed by cytosine/creatinine deaminase: NOS3756_42030.
- CMP => Cytidine. CMP + H2O <=> Cytidine + Orthophosphate (R00511, EC 3.1.3.5). Catalysed by 5'/3'-nucleotidase: surE, NOS3756_48500.
- CMP <=> CDP. ATP + CMP <=> ADP + CDP (R00512, EC 2.7.4.25). Catalysed by pantoate ligase / CMP/dCMP kinase: NOS3756_04120.
- dCDP <=> dCTP. ATP + dCDP <=> ADP + dCTP (R02326, EC 2.7.4.6). Catalysed by nucleoside-diphosphate kinase: NOS3756_46190.
- dCMP => dUMP. dCMP + H2O <=> dUMP + Ammonia (R01663, EC 3.5.4.12). Catalysed by dCMP deaminase: NOS3756_41540.
- dCMP => Deoxycytidine. dCMP + H2O <=> Deoxycytidine + Orthophosphate (R01664, EC 3.1.3.5). Catalysed by 5'/3'-nucleotidase: surE, NOS3756_48500.
- dCMP <=> dCDP. ATP + dCMP <=> ADP + dCDP (R01665, EC 2.7.4.25). Catalysed by pantoate ligase / CMP/dCMP kinase: NOS3756_04120.
- 2'-Deoxy-5-hydroxymethylcytidine-5'-diphosphate => 2'-Deoxy-5-hydroxymethylcytidine-5'-triphosphate. 2'-Deoxy-5-hydroxymethylcytidine-5'-diphosphate + ATP <=> 2'-Deoxy-5-hydroxymethylcytidine-5'-triphosphate + ADP (R00139, EC 2.7.4.6). Catalysed by nucleoside-diphosphate kinase: NOS3756_46190.
- CTP => dCTP. dCTP + Thioredoxin disulfide + H2O <=> CTP + Thioredoxin (R02022, EC 1.17.4.2). Catalysed by ribonucleotide reductase, class II: NOS3756_14430.
- 5-Methylcytosine => Thymine. 5-Methylcytosine + H2O <=> Thymine + Ammonia (R01411, EC 3.5.4.1). Catalysed by cytosine/creatinine deaminase: NOS3756_42030.
- 3'-UMP => Uridine. 3'-UMP + H2O <=> Uridine + Orthophosphate (R01877, EC 3.1.3.6). Catalysed by 5'/3'-nucleotidase: surE, NOS3756_48500.
- 3'-CMP => Cytidine. 3'-CMP + H2O <=> Cytidine + Orthophosphate (R02370, EC 3.1.3.6). Catalysed by 5'/3'-nucleotidase: surE, NOS3756_48500.

The pathway described above: Pyrimidine metabolism - Nostoc sp. NIES-3756
KEGG pathway non00240
Class: Metabolism > Nucleotide metabolism

## Modules complete in this genome
- Pyrimidine ribonucleotide biosynthesis, UMP => UDP/UTP,CDP/CTP (M00052)
